modelSCE_BGL (edkerk/pcSecYeastSpecies): Reactions with no subsystem (part 21 of 132)
Organism: Saccharomyces cerevisiae S288C
21256 reactions and 874 genes.

3721. PI 3-P phosphatase (1-18:1, 2-18:1), Golgi membrane (r_3143)
   H2O + 1-phosphatidyl-1D-myo-inositol 3-phosphate (1-18:1, 2-18:1) => phosphate + 1-phosphatidyl-1D-myo-inositol (1-18:1, 2-18:1)  (Golgi membrane)
   Genes: SAC1

3722. phosphatidylinositol 4-kinase (1-18:1, 2-18:1), Golgi membrane (r_2843)
   ATP + 1-phosphatidyl-1D-myo-inositol (1-18:1, 2-18:1) => H+ + ADP + 1-phosphatidyl-1D-myo-inositol 4-phosphate (1-18:1, 2-18:1)  (Golgi membrane)
   Genes: FRQ1 and PIK1

3723. PI 4-P phosphatase (1-18:1, 2-18:1), Golgi membrane (r_3175)
   H2O + 1-phosphatidyl-1D-myo-inositol 4-phosphate (1-18:1, 2-18:1) => phosphate + 1-phosphatidyl-1D-myo-inositol (1-18:1, 2-18:1)  (Golgi membrane)
   Genes: SAC1

3724. PI 3,5-P2 phosphatase (1-16:0, 2-16:1), cell envelope (r_3176_1)
   H2O + 1-phosphatidyl-1D-myo-inositol 3,5-bisphosphate (1-16:0, 2-16:1) => 1-phosphatidyl-1D-myo-inositol 3-phosphate (1-16:0, 2-16:1) + phosphate  (cell envelope)
   Genes: INP52

3725. PI 3-P phosphatase (1-16:0, 2-16:1), cell envelope (r_3112_1)
   H2O + 1-phosphatidyl-1D-myo-inositol 3-phosphate (1-16:0, 2-16:1) => 1-phosphatidyl-1D-myo-inositol (1-16:0, 2-16:1) + phosphate  (cell envelope)
   Genes: INP52

3726. phosphatidylinositol 4-kinase (1-16:0, 2-16:1), cell envelope (r_2820_1)
   ATP + 1-phosphatidyl-1D-myo-inositol (1-16:0, 2-16:1) => H+ + ADP + 1-phosphatidyl-1D-myo-inositol 4-phosphate (1-16:0, 2-16:1)  (cell envelope)
   Genes: LSB6

3727. PI 4-P 5-kinase (1-16:0, 2-16:1), cell envelope (r_2868)
   ATP + 1-phosphatidyl-1D-myo-inositol 4-phosphate (1-16:0, 2-16:1) => H+ + ADP + 1-phosphatidyl-1D-myo-inositol 4,5-bisphosphate (1-16:0, 2-16:1)  (cell envelope)
   Genes: MSS4

3728. PI 4,5-P2 phosphatase (1-16:0, 2-16:1), cell envelope (r_3192_1)
   1-phosphatidyl-1D-myo-inositol 4,5-bisphosphate (1-16:0, 2-16:1) + H2O => 1-phosphatidyl-1D-myo-inositol 4-phosphate (1-16:0, 2-16:1) + phosphate  (cell envelope)
   Genes: INP51

3729. PI 4-P phosphatase (1-16:0, 2-16:1), cell envelope (r_3144_1)
   1-phosphatidyl-1D-myo-inositol 4-phosphate (1-16:0, 2-16:1) + H2O => 1-phosphatidyl-1D-myo-inositol (1-16:0, 2-16:1) + phosphate  (cell envelope)
   Genes: INP52

3730. phosphatidylinositol 4-kinase (1-16:0, 2-16:1), cell envelope (r_2820_2)
   ATP + 1-phosphatidyl-1D-myo-inositol (1-16:0, 2-16:1) => H+ + ADP + 1-phosphatidyl-1D-myo-inositol 4-phosphate (1-16:0, 2-16:1)  (cell envelope)
   Genes: STT4

3731. PI 4-P phosphatase (1-16:0, 2-16:1), cell envelope (r_3144_2)
   1-phosphatidyl-1D-myo-inositol 4-phosphate (1-16:0, 2-16:1) + H2O => 1-phosphatidyl-1D-myo-inositol (1-16:0, 2-16:1) + phosphate  (cell envelope)
   Genes: INP53

3732. PI phospholipase B (1-16:0, 2-16:1), cell envelope (r_3070)
   1-phosphatidyl-1D-myo-inositol (1-16:0, 2-16:1) + H2O => H+ + palmitoleate + 1-acylglycerophosphoinositol (16:0)  (cell envelope)
   Genes: PLB3

3733. LPI phospholipase B (16:0), cell envelope (r_3078)
   H2O + 1-acylglycerophosphoinositol (16:0) => H+ + palmitate + 1-(sn-glycero-3-phospho)-1D-myo-inositol  (cell envelope)
   Genes: PLB3

3734. PI 4,5-P2 phosphatase (1-16:0, 2-16:1), cell envelope (r_3192_2)
   1-phosphatidyl-1D-myo-inositol 4,5-bisphosphate (1-16:0, 2-16:1) + H2O => 1-phosphatidyl-1D-myo-inositol 4-phosphate (1-16:0, 2-16:1) + phosphate  (cell envelope)
   Genes: INP52

3735. PI 4,5-P2 phosphatase (1-16:0, 2-16:1), cell envelope (r_3192_3)
   1-phosphatidyl-1D-myo-inositol 4,5-bisphosphate (1-16:0, 2-16:1) + H2O => 1-phosphatidyl-1D-myo-inositol 4-phosphate (1-16:0, 2-16:1) + phosphate  (cell envelope)
   Genes: INP53

3736. PI 3-P phosphatase (1-16:0, 2-16:1), cell envelope (r_3112_2)
   H2O + 1-phosphatidyl-1D-myo-inositol 3-phosphate (1-16:0, 2-16:1) => 1-phosphatidyl-1D-myo-inositol (1-16:0, 2-16:1) + phosphate  (cell envelope)
   Genes: INP53

3737. PI 3,5-P2 phosphatase (1-16:0, 2-16:1), cell envelope (r_3176_2)
   H2O + 1-phosphatidyl-1D-myo-inositol 3,5-bisphosphate (1-16:0, 2-16:1) => 1-phosphatidyl-1D-myo-inositol 3-phosphate (1-16:0, 2-16:1) + phosphate  (cell envelope)
   Genes: INP53

3738. PI 3,5-P2 phosphatase (1-16:1, 2-16:1), cell envelope (r_3177_1)
   H2O + 1-phosphatidyl-1D-myo-inositol 3,5-bisphosphate (1-16:1, 2-16:1) => phosphate + 1-phosphatidyl-1D-myo-inositol 3-phosphate (1-16:1, 2-16:1)  (cell envelope)
   Genes: INP52

3739. PI 3-P phosphatase (1-16:1, 2-16:1), cell envelope (r_3113_1)
   H2O + 1-phosphatidyl-1D-myo-inositol 3-phosphate (1-16:1, 2-16:1) => 1-phosphatidyl-1D-myo-inositol (1-16:1, 2-16:1) + phosphate  (cell envelope)
   Genes: INP52

3740. phosphatidylinositol 4-kinase (1-16:1, 2-16:1), cell envelope (r_2821_1)
   ATP + 1-phosphatidyl-1D-myo-inositol (1-16:1, 2-16:1) => H+ + ADP + 1-phosphatidyl-1D-myo-inositol 4-phosphate (1-16:1, 2-16:1)  (cell envelope)
   Genes: LSB6

3741. PI 4-P 5-kinase (1-16:1, 2-16:1), cell envelope (r_2869)
   ATP + 1-phosphatidyl-1D-myo-inositol 4-phosphate (1-16:1, 2-16:1) => H+ + ADP + 1-phosphatidyl-1D-myo-inositol 4,5-bisphosphate (1-16:1, 2-16:1)  (cell envelope)
   Genes: MSS4

3742. PI 4,5-P2 phosphatase (1-16:1, 2-16:1), cell envelope (r_3193_1)
   1-phosphatidyl-1D-myo-inositol 4,5-bisphosphate (1-16:1, 2-16:1) + H2O => 1-phosphatidyl-1D-myo-inositol 4-phosphate (1-16:1, 2-16:1) + phosphate  (cell envelope)
   Genes: INP51

3743. PI 4-P phosphatase (1-16:1, 2-16:1), cell envelope (r_3145_1)
   1-phosphatidyl-1D-myo-inositol 4-phosphate (1-16:1, 2-16:1) + H2O => 1-phosphatidyl-1D-myo-inositol (1-16:1, 2-16:1) + phosphate  (cell envelope)
   Genes: INP52

3744. phosphatidylinositol 4-kinase (1-16:1, 2-16:1), cell envelope (r_2821_2)
   ATP + 1-phosphatidyl-1D-myo-inositol (1-16:1, 2-16:1) => H+ + ADP + 1-phosphatidyl-1D-myo-inositol 4-phosphate (1-16:1, 2-16:1)  (cell envelope)
   Genes: STT4

3745. PI 4-P phosphatase (1-16:1, 2-16:1), cell envelope (r_3145_2)
   1-phosphatidyl-1D-myo-inositol 4-phosphate (1-16:1, 2-16:1) + H2O => 1-phosphatidyl-1D-myo-inositol (1-16:1, 2-16:1) + phosphate  (cell envelope)
   Genes: INP53

3746. PI phospholipase B (1-16:1, 2-16:1), cell envelope (r_3071)
   1-phosphatidyl-1D-myo-inositol (1-16:1, 2-16:1) + H2O => H+ + palmitoleate + 1-acylglycerophosphoinositol (16:1)  (cell envelope)
   Genes: PLB3

3747. LPI phospholipase B (16:1), cell envelope (r_3079)
   H2O + 1-acylglycerophosphoinositol (16:1) => H+ + palmitoleate + 1-(sn-glycero-3-phospho)-1D-myo-inositol  (cell envelope)
   Genes: PLB3

3748. PI 4,5-P2 phosphatase (1-16:1, 2-16:1), cell envelope (r_3193_2)
   1-phosphatidyl-1D-myo-inositol 4,5-bisphosphate (1-16:1, 2-16:1) + H2O => 1-phosphatidyl-1D-myo-inositol 4-phosphate (1-16:1, 2-16:1) + phosphate  (cell envelope)
   Genes: INP52

3749. PI 4,5-P2 phosphatase (1-16:1, 2-16:1), cell envelope (r_3193_3)
   1-phosphatidyl-1D-myo-inositol 4,5-bisphosphate (1-16:1, 2-16:1) + H2O => 1-phosphatidyl-1D-myo-inositol 4-phosphate (1-16:1, 2-16:1) + phosphate  (cell envelope)
   Genes: INP53

3750. PI 3-P phosphatase (1-16:1, 2-16:1), cell envelope (r_3113_2)
   H2O + 1-phosphatidyl-1D-myo-inositol 3-phosphate (1-16:1, 2-16:1) => 1-phosphatidyl-1D-myo-inositol (1-16:1, 2-16:1) + phosphate  (cell envelope)
   Genes: INP53

3751. PI 3,5-P2 phosphatase (1-16:1, 2-16:1), cell envelope (r_3177_2)
   H2O + 1-phosphatidyl-1D-myo-inositol 3,5-bisphosphate (1-16:1, 2-16:1) => phosphate + 1-phosphatidyl-1D-myo-inositol 3-phosphate (1-16:1, 2-16:1)  (cell envelope)
   Genes: INP53

3752. PI 3,5-P2 phosphatase (1-18:0, 2-16:1), cell envelope (r_3178_1)
   H2O + 1-phosphatidyl-1D-myo-inositol 3,5-bisphosphate (1-18:0, 2-16:1) => phosphate + 1-phosphatidyl-1D-myo-inositol 3-phosphate (1-18:0, 2-16:1)  (cell envelope)
   Genes: INP52

3753. PI 3-P phosphatase (1-18:0, 2-16:1), cell envelope (r_3114_1)
   H2O + 1-phosphatidyl-1D-myo-inositol 3-phosphate (1-18:0, 2-16:1) => 1-phosphatidyl-1D-myo-inositol (1-18:0, 2-16:1) + phosphate  (cell envelope)
   Genes: INP52

3754. phosphatidylinositol 4-kinase (1-18:0, 2-16:1), cell envelope (r_2822_1)
   ATP + 1-phosphatidyl-1D-myo-inositol (1-18:0, 2-16:1) => H+ + ADP + 1-phosphatidyl-1D-myo-inositol 4-phosphate (1-18:0, 2-16:1)  (cell envelope)
   Genes: LSB6

3755. PI 4-P 5-kinase (1-18:0, 2-16:1), cell envelope (r_2870)
   ATP + 1-phosphatidyl-1D-myo-inositol 4-phosphate (1-18:0, 2-16:1) => H+ + ADP + 1-phosphatidyl-1D-myo-inositol 4,5-bisphosphate (1-18:0, 2-16:1)  (cell envelope)
   Genes: MSS4

3756. PI 4,5-P2 phosphatase (1-18:0, 2-16:1), cell envelope (r_3194_1)
   1-phosphatidyl-1D-myo-inositol 4,5-bisphosphate (1-18:0, 2-16:1) + H2O => 1-phosphatidyl-1D-myo-inositol 4-phosphate (1-18:0, 2-16:1) + phosphate  (cell envelope)
   Genes: INP51

3757. PI 4-P phosphatase (1-18:0, 2-16:1), cell envelope (r_3146_1)
   1-phosphatidyl-1D-myo-inositol 4-phosphate (1-18:0, 2-16:1) + H2O => 1-phosphatidyl-1D-myo-inositol (1-18:0, 2-16:1) + phosphate  (cell envelope)
   Genes: INP52

3758. phosphatidylinositol 4-kinase (1-18:0, 2-16:1), cell envelope (r_2822_2)
   ATP + 1-phosphatidyl-1D-myo-inositol (1-18:0, 2-16:1) => H+ + ADP + 1-phosphatidyl-1D-myo-inositol 4-phosphate (1-18:0, 2-16:1)  (cell envelope)
   Genes: STT4

3759. PI 4-P phosphatase (1-18:0, 2-16:1), cell envelope (r_3146_2)
   1-phosphatidyl-1D-myo-inositol 4-phosphate (1-18:0, 2-16:1) + H2O => 1-phosphatidyl-1D-myo-inositol (1-18:0, 2-16:1) + phosphate  (cell envelope)
   Genes: INP53

3760. PI phospholipase B (1-18:0, 2-16:1), cell envelope (r_3072)
   1-phosphatidyl-1D-myo-inositol (1-18:0, 2-16:1) + H2O => H+ + palmitoleate + 1-acylglycerophosphoinositol (18:0)  (cell envelope)
   Genes: PLB3

3761. LPI phospholipase B (18:0), cell envelope (r_3080)
   H2O + 1-acylglycerophosphoinositol (18:0) => H+ + stearate + 1-(sn-glycero-3-phospho)-1D-myo-inositol  (cell envelope)
   Genes: PLB3

3762. PI 4,5-P2 phosphatase (1-18:0, 2-16:1), cell envelope (r_3194_2)
   1-phosphatidyl-1D-myo-inositol 4,5-bisphosphate (1-18:0, 2-16:1) + H2O => 1-phosphatidyl-1D-myo-inositol 4-phosphate (1-18:0, 2-16:1) + phosphate  (cell envelope)
   Genes: INP52

3763. PI 4,5-P2 phosphatase (1-18:0, 2-16:1), cell envelope (r_3194_3)
   1-phosphatidyl-1D-myo-inositol 4,5-bisphosphate (1-18:0, 2-16:1) + H2O => 1-phosphatidyl-1D-myo-inositol 4-phosphate (1-18:0, 2-16:1) + phosphate  (cell envelope)
   Genes: INP53

3764. PI 3-P phosphatase (1-18:0, 2-16:1), cell envelope (r_3114_2)
   H2O + 1-phosphatidyl-1D-myo-inositol 3-phosphate (1-18:0, 2-16:1) => 1-phosphatidyl-1D-myo-inositol (1-18:0, 2-16:1) + phosphate  (cell envelope)
   Genes: INP53

3765. PI 3,5-P2 phosphatase (1-18:0, 2-16:1), cell envelope (r_3178_2)
   H2O + 1-phosphatidyl-1D-myo-inositol 3,5-bisphosphate (1-18:0, 2-16:1) => phosphate + 1-phosphatidyl-1D-myo-inositol 3-phosphate (1-18:0, 2-16:1)  (cell envelope)
   Genes: INP53

3766. PI 3,5-P2 phosphatase (1-18:1, 2-16:1), cell envelope (r_3179_1)
   H2O + 1-phosphatidyl-1D-myo-inositol 3,5-bisphosphate (1-18:1, 2-16:1) => phosphate + 1-phosphatidyl-1D-myo-inositol 3-phosphate (1-18:1, 2-16:1)  (cell envelope)
   Genes: INP52

3767. PI 3-P phosphatase (1-18:1, 2-16:1), cell envelope (r_3115_1)
   H2O + 1-phosphatidyl-1D-myo-inositol 3-phosphate (1-18:1, 2-16:1) => 1-phosphatidyl-1D-myo-inositol (1-18:1, 2-16:1) + phosphate  (cell envelope)
   Genes: INP52

3768. phosphatidylinositol 4-kinase (1-18:1, 2-16:1), cell envelope (r_2823_1)
   ATP + 1-phosphatidyl-1D-myo-inositol (1-18:1, 2-16:1) => H+ + ADP + 1-phosphatidyl-1D-myo-inositol 4-phosphate (1-18:1, 2-16:1)  (cell envelope)
   Genes: LSB6

3769. PI 4-P 5-kinase (1-18:1, 2-16:1), cell envelope (r_2871)
   ATP + 1-phosphatidyl-1D-myo-inositol 4-phosphate (1-18:1, 2-16:1) => H+ + ADP + 1-phosphatidyl-1D-myo-inositol 4,5-bisphosphate (1-18:1, 2-16:1)  (cell envelope)
   Genes: MSS4

3770. PI 4,5-P2 phosphatase (1-18:1, 2-16:1), cell envelope (r_3195_1)
   1-phosphatidyl-1D-myo-inositol 4,5-bisphosphate (1-18:1, 2-16:1) + H2O => 1-phosphatidyl-1D-myo-inositol 4-phosphate (1-18:1, 2-16:1) + phosphate  (cell envelope)
   Genes: INP51

3771. PI 4-P phosphatase (1-18:1, 2-16:1), cell envelope (r_3147_1)
   1-phosphatidyl-1D-myo-inositol 4-phosphate (1-18:1, 2-16:1) + H2O => 1-phosphatidyl-1D-myo-inositol (1-18:1, 2-16:1) + phosphate  (cell envelope)
   Genes: INP52

3772. phosphatidylinositol 4-kinase (1-18:1, 2-16:1), cell envelope (r_2823_2)
   ATP + 1-phosphatidyl-1D-myo-inositol (1-18:1, 2-16:1) => H+ + ADP + 1-phosphatidyl-1D-myo-inositol 4-phosphate (1-18:1, 2-16:1)  (cell envelope)
   Genes: STT4

3773. PI 4-P phosphatase (1-18:1, 2-16:1), cell envelope (r_3147_2)
   1-phosphatidyl-1D-myo-inositol 4-phosphate (1-18:1, 2-16:1) + H2O => 1-phosphatidyl-1D-myo-inositol (1-18:1, 2-16:1) + phosphate  (cell envelope)
   Genes: INP53

3774. PI phospholipase B (1-18:1, 2-16:1), cell envelope (r_3073)
   1-phosphatidyl-1D-myo-inositol (1-18:1, 2-16:1) + H2O => H+ + palmitoleate + 1-acylglycerophosphoinositol (18:1)  (cell envelope)
   Genes: PLB3

3775. LPI phospholipase B (18:1), cell envelope (r_3081)
   H2O + 1-acylglycerophosphoinositol (18:1) => H+ + oleate + 1-(sn-glycero-3-phospho)-1D-myo-inositol  (cell envelope)
   Genes: PLB3

3776. PI 4,5-P2 phosphatase (1-18:1, 2-16:1), cell envelope (r_3195_2)
   1-phosphatidyl-1D-myo-inositol 4,5-bisphosphate (1-18:1, 2-16:1) + H2O => 1-phosphatidyl-1D-myo-inositol 4-phosphate (1-18:1, 2-16:1) + phosphate  (cell envelope)
   Genes: INP52

3777. PI 4,5-P2 phosphatase (1-18:1, 2-16:1), cell envelope (r_3195_3)
   1-phosphatidyl-1D-myo-inositol 4,5-bisphosphate (1-18:1, 2-16:1) + H2O => 1-phosphatidyl-1D-myo-inositol 4-phosphate (1-18:1, 2-16:1) + phosphate  (cell envelope)
   Genes: INP53

3778. PI 3-P phosphatase (1-18:1, 2-16:1), cell envelope (r_3115_2)
   H2O + 1-phosphatidyl-1D-myo-inositol 3-phosphate (1-18:1, 2-16:1) => 1-phosphatidyl-1D-myo-inositol (1-18:1, 2-16:1) + phosphate  (cell envelope)
   Genes: INP53

3779. PI 3,5-P2 phosphatase (1-18:1, 2-16:1), cell envelope (r_3179_2)
   H2O + 1-phosphatidyl-1D-myo-inositol 3,5-bisphosphate (1-18:1, 2-16:1) => phosphate + 1-phosphatidyl-1D-myo-inositol 3-phosphate (1-18:1, 2-16:1)  (cell envelope)
   Genes: INP53

3780. PI 3,5-P2 phosphatase (1-16:0, 2-18:1), cell envelope (r_3180_1)
   H2O + 1-phosphatidyl-1D-myo-inositol 3,5-bisphosphate (1-16:0, 2-18:1) => phosphate + 1-phosphatidyl-1D-myo-inositol 3-phosphate (1-16:0, 2-18:1)  (cell envelope)
   Genes: INP52

3781. PI 3-P phosphatase (1-16:0, 2-18:1), cell envelope (r_3116_1)
   H2O + 1-phosphatidyl-1D-myo-inositol 3-phosphate (1-16:0, 2-18:1) => 1-phosphatidyl-1D-myo-inositol (1-16:0, 2-18:1) + phosphate  (cell envelope)
   Genes: INP52

3782. phosphatidylinositol 4-kinase (1-16:0, 2-18:1), cell envelope (r_2824_1)
   ATP + 1-phosphatidyl-1D-myo-inositol (1-16:0, 2-18:1) => H+ + ADP + 1-phosphatidyl-1D-myo-inositol 4-phosphate (1-16:0, 2-18:1)  (cell envelope)
   Genes: LSB6

3783. PI 4-P 5-kinase (1-16:0, 2-18:1), cell envelope (r_2872)
   ATP + 1-phosphatidyl-1D-myo-inositol 4-phosphate (1-16:0, 2-18:1) => H+ + ADP + 1-phosphatidyl-1D-myo-inositol 4,5-bisphosphate (1-16:0, 2-18:1)  (cell envelope)
   Genes: MSS4

3784. PI 4,5-P2 phosphatase (1-16:0, 2-18:1), cell envelope (r_3196_1)
   1-phosphatidyl-1D-myo-inositol 4,5-bisphosphate (1-16:0, 2-18:1) + H2O => 1-phosphatidyl-1D-myo-inositol 4-phosphate (1-16:0, 2-18:1) + phosphate  (cell envelope)
   Genes: INP51

3785. PI 4-P phosphatase (1-16:0, 2-18:1), cell envelope (r_3148_1)
   1-phosphatidyl-1D-myo-inositol 4-phosphate (1-16:0, 2-18:1) + H2O => 1-phosphatidyl-1D-myo-inositol (1-16:0, 2-18:1) + phosphate  (cell envelope)
   Genes: INP52

3786. phosphatidylinositol 4-kinase (1-16:0, 2-18:1), cell envelope (r_2824_2)
   ATP + 1-phosphatidyl-1D-myo-inositol (1-16:0, 2-18:1) => H+ + ADP + 1-phosphatidyl-1D-myo-inositol 4-phosphate (1-16:0, 2-18:1)  (cell envelope)
   Genes: STT4

3787. PI 4-P phosphatase (1-16:0, 2-18:1), cell envelope (r_3148_2)
   1-phosphatidyl-1D-myo-inositol 4-phosphate (1-16:0, 2-18:1) + H2O => 1-phosphatidyl-1D-myo-inositol (1-16:0, 2-18:1) + phosphate  (cell envelope)
   Genes: INP53

3788. PI phospholipase B (1-16:0, 2-18:1), cell envelope (r_3074)
   1-phosphatidyl-1D-myo-inositol (1-16:0, 2-18:1) + H2O => H+ + oleate + 1-acylglycerophosphoinositol (16:0)  (cell envelope)
   Genes: PLB3

3789. PI 4,5-P2 phosphatase (1-16:0, 2-18:1), cell envelope (r_3196_2)
   1-phosphatidyl-1D-myo-inositol 4,5-bisphosphate (1-16:0, 2-18:1) + H2O => 1-phosphatidyl-1D-myo-inositol 4-phosphate (1-16:0, 2-18:1) + phosphate  (cell envelope)
   Genes: INP52

3790. PI 4,5-P2 phosphatase (1-16:0, 2-18:1), cell envelope (r_3196_3)
   1-phosphatidyl-1D-myo-inositol 4,5-bisphosphate (1-16:0, 2-18:1) + H2O => 1-phosphatidyl-1D-myo-inositol 4-phosphate (1-16:0, 2-18:1) + phosphate  (cell envelope)
   Genes: INP53

3791. PI 3-P phosphatase (1-16:0, 2-18:1), cell envelope (r_3116_2)
   H2O + 1-phosphatidyl-1D-myo-inositol 3-phosphate (1-16:0, 2-18:1) => 1-phosphatidyl-1D-myo-inositol (1-16:0, 2-18:1) + phosphate  (cell envelope)
   Genes: INP53

3792. PI 3,5-P2 phosphatase (1-16:0, 2-18:1), cell envelope (r_3180_2)
   H2O + 1-phosphatidyl-1D-myo-inositol 3,5-bisphosphate (1-16:0, 2-18:1) => phosphate + 1-phosphatidyl-1D-myo-inositol 3-phosphate (1-16:0, 2-18:1)  (cell envelope)
   Genes: INP53

3793. PI 3,5-P2 phosphatase (1-16:1, 2-18:1), cell envelope (r_3181_1)
   H2O + 1-phosphatidyl-1D-myo-inositol 3,5-bisphosphate (1-16:1, 2-18:1) => phosphate + 1-phosphatidyl-1D-myo-inositol 3-phosphate (1-16:1, 2-18:1)  (cell envelope)
   Genes: INP52

3794. PI 3-P phosphatase (1-16:1, 2-18:1), cell envelope (r_3117_1)
   H2O + 1-phosphatidyl-1D-myo-inositol 3-phosphate (1-16:1, 2-18:1) => 1-phosphatidyl-1D-myo-inositol (1-16:1, 2-18:1) + phosphate  (cell envelope)
   Genes: INP52

3795. phosphatidylinositol 4-kinase (1-16:1, 2-18:1), cell envelope (r_2825_1)
   ATP + 1-phosphatidyl-1D-myo-inositol (1-16:1, 2-18:1) => H+ + ADP + 1-phosphatidyl-1D-myo-inositol 4-phosphate (1-16:1, 2-18:1)  (cell envelope)
   Genes: LSB6

3796. PI 4-P 5-kinase (1-16:1, 2-18:1), cell envelope (r_2873)
   ATP + 1-phosphatidyl-1D-myo-inositol 4-phosphate (1-16:1, 2-18:1) => H+ + ADP + 1-phosphatidyl-1D-myo-inositol 4,5-bisphosphate (1-16:1, 2-18:1)  (cell envelope)
   Genes: MSS4

3797. PI 4,5-P2 phosphatase (1-16:1, 2-18:1), cell envelope (r_3197_1)
   1-phosphatidyl-1D-myo-inositol 4,5-bisphosphate (1-16:1, 2-18:1) + H2O => 1-phosphatidyl-1D-myo-inositol 4-phosphate (1-16:1, 2-18:1) + phosphate  (cell envelope)
   Genes: INP51

3798. PI 4-P phosphatase (1-16:1, 2-18:1), cell envelope (r_3149_1)
   1-phosphatidyl-1D-myo-inositol 4-phosphate (1-16:1, 2-18:1) + H2O => 1-phosphatidyl-1D-myo-inositol (1-16:1, 2-18:1) + phosphate  (cell envelope)
   Genes: INP52

3799. phosphatidylinositol 4-kinase (1-16:1, 2-18:1), cell envelope (r_2825_2)
   ATP + 1-phosphatidyl-1D-myo-inositol (1-16:1, 2-18:1) => H+ + ADP + 1-phosphatidyl-1D-myo-inositol 4-phosphate (1-16:1, 2-18:1)  (cell envelope)
   Genes: STT4

3800. PI 4-P phosphatase (1-16:1, 2-18:1), cell envelope (r_3149_2)
   1-phosphatidyl-1D-myo-inositol 4-phosphate (1-16:1, 2-18:1) + H2O => 1-phosphatidyl-1D-myo-inositol (1-16:1, 2-18:1) + phosphate  (cell envelope)
   Genes: INP53

3801. PI phospholipase B (1-16:1, 2-18:1), cell envelope (r_3075)
   1-phosphatidyl-1D-myo-inositol (1-16:1, 2-18:1) + H2O => H+ + oleate + 1-acylglycerophosphoinositol (16:1)  (cell envelope)
   Genes: PLB3

3802. PI 4,5-P2 phosphatase (1-16:1, 2-18:1), cell envelope (r_3197_2)
   1-phosphatidyl-1D-myo-inositol 4,5-bisphosphate (1-16:1, 2-18:1) + H2O => 1-phosphatidyl-1D-myo-inositol 4-phosphate (1-16:1, 2-18:1) + phosphate  (cell envelope)
   Genes: INP52

3803. PI 4,5-P2 phosphatase (1-16:1, 2-18:1), cell envelope (r_3197_3)
   1-phosphatidyl-1D-myo-inositol 4,5-bisphosphate (1-16:1, 2-18:1) + H2O => 1-phosphatidyl-1D-myo-inositol 4-phosphate (1-16:1, 2-18:1) + phosphate  (cell envelope)
   Genes: INP53

3804. PI 3-P phosphatase (1-16:1, 2-18:1), cell envelope (r_3117_2)
   H2O + 1-phosphatidyl-1D-myo-inositol 3-phosphate (1-16:1, 2-18:1) => 1-phosphatidyl-1D-myo-inositol (1-16:1, 2-18:1) + phosphate  (cell envelope)
   Genes: INP53

3805. PI 3,5-P2 phosphatase (1-16:1, 2-18:1), cell envelope (r_3181_2)
   H2O + 1-phosphatidyl-1D-myo-inositol 3,5-bisphosphate (1-16:1, 2-18:1) => phosphate + 1-phosphatidyl-1D-myo-inositol 3-phosphate (1-16:1, 2-18:1)  (cell envelope)
   Genes: INP53

3806. PI 3,5-P2 phosphatase (1-18:0, 2-18:1), cell envelope (r_3182_1)
   H2O + 1-phosphatidyl-1D-myo-inositol 3,5-bisphosphate (1-18:0, 2-18:1) => phosphate + 1-phosphatidyl-1D-myo-inositol 3-phosphate (1-18:0, 2-18:1)  (cell envelope)
   Genes: INP52

3807. PI 3-P phosphatase (1-18:0, 2-18:1), cell envelope (r_3118_1)
   H2O + 1-phosphatidyl-1D-myo-inositol 3-phosphate (1-18:0, 2-18:1) => 1-phosphatidyl-1D-myo-inositol (1-18:0, 2-18:1) + phosphate  (cell envelope)
   Genes: INP52

3808. phosphatidylinositol 4-kinase (1-18:0, 2-18:1), cell envelope (r_2826_1)
   ATP + 1-phosphatidyl-1D-myo-inositol (1-18:0, 2-18:1) => H+ + ADP + 1-phosphatidyl-1D-myo-inositol 4-phosphate (1-18:0, 2-18:1)  (cell envelope)
   Genes: LSB6

3809. PI 4-P 5-kinase (1-18:0, 2-18:1), cell envelope (r_2874)
   ATP + 1-phosphatidyl-1D-myo-inositol 4-phosphate (1-18:0, 2-18:1) => H+ + ADP + 1-phosphatidyl-1D-myo-inositol 4,5-bisphosphate (1-18:0, 2-18:1)  (cell envelope)
   Genes: MSS4

3810. PI 4,5-P2 phosphatase (1-18:0, 2-18:1), cell envelope (r_3198_1)
   1-phosphatidyl-1D-myo-inositol 4,5-bisphosphate (1-18:0, 2-18:1) + H2O => 1-phosphatidyl-1D-myo-inositol 4-phosphate (1-18:0, 2-18:1) + phosphate  (cell envelope)
   Genes: INP51

3811. PI 4-P phosphatase (1-18:0, 2-18:1), cell envelope (r_3150_1)
   1-phosphatidyl-1D-myo-inositol 4-phosphate (1-18:0, 2-18:1) + H2O => 1-phosphatidyl-1D-myo-inositol (1-18:0, 2-18:1) + phosphate  (cell envelope)
   Genes: INP52

3812. phosphatidylinositol 4-kinase (1-18:0, 2-18:1), cell envelope (r_2826_2)
   ATP + 1-phosphatidyl-1D-myo-inositol (1-18:0, 2-18:1) => H+ + ADP + 1-phosphatidyl-1D-myo-inositol 4-phosphate (1-18:0, 2-18:1)  (cell envelope)
   Genes: STT4

3813. PI 4-P phosphatase (1-18:0, 2-18:1), cell envelope (r_3150_2)
   1-phosphatidyl-1D-myo-inositol 4-phosphate (1-18:0, 2-18:1) + H2O => 1-phosphatidyl-1D-myo-inositol (1-18:0, 2-18:1) + phosphate  (cell envelope)
   Genes: INP53

3814. PI phospholipase B (1-18:0, 2-18:1), cell envelope (r_3076)
   1-phosphatidyl-1D-myo-inositol (1-18:0, 2-18:1) + H2O => H+ + oleate + 1-acylglycerophosphoinositol (18:0)  (cell envelope)
   Genes: PLB3

3815. PI 4,5-P2 phosphatase (1-18:0, 2-18:1), cell envelope (r_3198_2)
   1-phosphatidyl-1D-myo-inositol 4,5-bisphosphate (1-18:0, 2-18:1) + H2O => 1-phosphatidyl-1D-myo-inositol 4-phosphate (1-18:0, 2-18:1) + phosphate  (cell envelope)
   Genes: INP52

3816. PI 4,5-P2 phosphatase (1-18:0, 2-18:1), cell envelope (r_3198_3)
   1-phosphatidyl-1D-myo-inositol 4,5-bisphosphate (1-18:0, 2-18:1) + H2O => 1-phosphatidyl-1D-myo-inositol 4-phosphate (1-18:0, 2-18:1) + phosphate  (cell envelope)
   Genes: INP53

3817. PI 3-P phosphatase (1-18:0, 2-18:1), cell envelope (r_3118_2)
   H2O + 1-phosphatidyl-1D-myo-inositol 3-phosphate (1-18:0, 2-18:1) => 1-phosphatidyl-1D-myo-inositol (1-18:0, 2-18:1) + phosphate  (cell envelope)
   Genes: INP53

3818. PI 3,5-P2 phosphatase (1-18:0, 2-18:1), cell envelope (r_3182_2)
   H2O + 1-phosphatidyl-1D-myo-inositol 3,5-bisphosphate (1-18:0, 2-18:1) => phosphate + 1-phosphatidyl-1D-myo-inositol 3-phosphate (1-18:0, 2-18:1)  (cell envelope)
   Genes: INP53

3819. PI 3,5-P2 phosphatase (1-18:1, 2-18:1), cell envelope (r_3183_1)
   H2O + 1-phosphatidyl-1D-myo-inositol 3,5-bisphosphate (1-18:1, 2-18:1) => phosphate + 1-phosphatidyl-1D-myo-inositol 3-phosphate (1-18:1, 2-18:1)  (cell envelope)
   Genes: INP52

3820. PI 3-P phosphatase (1-18:1, 2-18:1), cell envelope (r_3119_1)
   H2O + 1-phosphatidyl-1D-myo-inositol 3-phosphate (1-18:1, 2-18:1) => 1-phosphatidyl-1D-myo-inositol (1-18:1, 2-18:1) + phosphate  (cell envelope)
   Genes: INP52

3821. phosphatidylinositol 4-kinase (1-18:1, 2-18:1), cell envelope (r_2827_1)
   ATP + 1-phosphatidyl-1D-myo-inositol (1-18:1, 2-18:1) => H+ + ADP + 1-phosphatidyl-1D-myo-inositol 4-phosphate (1-18:1, 2-18:1)  (cell envelope)
   Genes: LSB6

3822. PI 4-P 5-kinase (1-18:1, 2-18:1), cell envelope (r_2875)
   ATP + 1-phosphatidyl-1D-myo-inositol 4-phosphate (1-18:1, 2-18:1) => H+ + ADP + 1-phosphatidyl-1D-myo-inositol 4,5-bisphosphate (1-18:1, 2-18:1)  (cell envelope)
   Genes: MSS4

3823. PI 4,5-P2 phosphatase (1-18:1, 2-18:1), cell envelope (r_3199_1)
   1-phosphatidyl-1D-myo-inositol 4,5-bisphosphate (1-18:1, 2-18:1) + H2O => 1-phosphatidyl-1D-myo-inositol 4-phosphate (1-18:1, 2-18:1) + phosphate  (cell envelope)
   Genes: INP51

3824. PI 4-P phosphatase (1-18:1, 2-18:1), cell envelope (r_3151_1)
   1-phosphatidyl-1D-myo-inositol 4-phosphate (1-18:1, 2-18:1) + H2O => 1-phosphatidyl-1D-myo-inositol (1-18:1, 2-18:1) + phosphate  (cell envelope)
   Genes: INP52

3825. phosphatidylinositol 4-kinase (1-18:1, 2-18:1), cell envelope (r_2827_2)
   ATP + 1-phosphatidyl-1D-myo-inositol (1-18:1, 2-18:1) => H+ + ADP + 1-phosphatidyl-1D-myo-inositol 4-phosphate (1-18:1, 2-18:1)  (cell envelope)
   Genes: STT4

3826. PI 4-P phosphatase (1-18:1, 2-18:1), cell envelope (r_3151_2)
   1-phosphatidyl-1D-myo-inositol 4-phosphate (1-18:1, 2-18:1) + H2O => 1-phosphatidyl-1D-myo-inositol (1-18:1, 2-18:1) + phosphate  (cell envelope)
   Genes: INP53

3827. PI phospholipase B (1-18:1, 2-18:1), cell envelope (r_3077)
   1-phosphatidyl-1D-myo-inositol (1-18:1, 2-18:1) + H2O => H+ + oleate + 1-acylglycerophosphoinositol (18:1)  (cell envelope)
   Genes: PLB3

3828. PI 4,5-P2 phosphatase (1-18:1, 2-18:1), cell envelope (r_3199_2)
   1-phosphatidyl-1D-myo-inositol 4,5-bisphosphate (1-18:1, 2-18:1) + H2O => 1-phosphatidyl-1D-myo-inositol 4-phosphate (1-18:1, 2-18:1) + phosphate  (cell envelope)
   Genes: INP52

3829. PI 4,5-P2 phosphatase (1-18:1, 2-18:1), cell envelope (r_3199_3)
   1-phosphatidyl-1D-myo-inositol 4,5-bisphosphate (1-18:1, 2-18:1) + H2O => 1-phosphatidyl-1D-myo-inositol 4-phosphate (1-18:1, 2-18:1) + phosphate  (cell envelope)
   Genes: INP53

3830. PI 3-P phosphatase (1-18:1, 2-18:1), cell envelope (r_3119_2)
   H2O + 1-phosphatidyl-1D-myo-inositol 3-phosphate (1-18:1, 2-18:1) => 1-phosphatidyl-1D-myo-inositol (1-18:1, 2-18:1) + phosphate  (cell envelope)
   Genes: INP53

3831. PI 3,5-P2 phosphatase (1-18:1, 2-18:1), cell envelope (r_3183_2)
   H2O + 1-phosphatidyl-1D-myo-inositol 3,5-bisphosphate (1-18:1, 2-18:1) => phosphate + 1-phosphatidyl-1D-myo-inositol 3-phosphate (1-18:1, 2-18:1)  (cell envelope)
   Genes: INP53

3832. PI 3,5-P2 phosphatase (1-16:0, 2-16:1), cytoplasm (r_3184_1)
   H2O + 1-phosphatidyl-1D-myo-inositol 3,5-bisphosphate (1-16:0, 2-16:1) => phosphate + 1-phosphatidyl-1D-myo-inositol 3-phosphate (1-16:0, 2-16:1)  (cytoplasm)
   Genes: INP52

3833. PI 3-P phosphatase (1-16:0, 2-16:1), cytoplasm (r_3120_1)
   H2O + 1-phosphatidyl-1D-myo-inositol 3-phosphate (1-16:0, 2-16:1) => phosphate + 1-phosphatidyl-1D-myo-inositol (1-16:0, 2-16:1)  (cytoplasm)
   Genes: YMR1

3834. 1-phosphatidyl-1D-myo-inositol (1-16:0, 2-16:1) [cytoplasm] SLIME rxn (r_3963)
   1-phosphatidyl-1D-myo-inositol (1-16:0, 2-16:1) => 0.809028 1-phosphatidyl-1D-myo-inositol backbone + 0.256429 C16:0 chain + 0.254413 C16:1 chain  (cytoplasm)

3835. lipid backbone pseudoreaction (r_4063)
   0.0265829 ergosterol + 0.0069103 1-phosphatidyl-1D-myo-inositol backbone + 0.0068058 ergosterol ester backbone + 0.0014801 fatty acid backbone + 0.0059508 phosphatidyl-L-serine backbone + 0.025783 phosphatidylcholine backbone + 0.0069293 phosphatidylethanolamine backbone + 0.0068571 triglyceride backbone => lipid backbone  (cytoplasm)

3836. lipid pseudoreaction - merge (r_2108)
   lipid backbone + lipid chain => lipid  (cytoplasm)

3837. lipid chain pseudoreaction (r_4065)
   0.00226632 C18:0 chain + 0.00808584 C16:0 chain + 0.0237302 C16:1 chain + 0.00870664 C18:1 chain => lipid chain  (cytoplasm)

3838. PI 3-P phosphatase (1-16:0, 2-16:1), cytoplasm (r_3120_2)
   H2O + 1-phosphatidyl-1D-myo-inositol 3-phosphate (1-16:0, 2-16:1) => phosphate + 1-phosphatidyl-1D-myo-inositol (1-16:0, 2-16:1)  (cytoplasm)
   Genes: INP52

3839. PI 3-P phosphatase (1-16:0, 2-16:1), cytoplasm (r_3120_3)
   H2O + 1-phosphatidyl-1D-myo-inositol 3-phosphate (1-16:0, 2-16:1) => phosphate + 1-phosphatidyl-1D-myo-inositol (1-16:0, 2-16:1)  (cytoplasm)
   Genes: INP53

3840. PI 3,5-P2 phosphatase (1-16:0, 2-16:1), cytoplasm (r_3184_2)
   H2O + 1-phosphatidyl-1D-myo-inositol 3,5-bisphosphate (1-16:0, 2-16:1) => phosphate + 1-phosphatidyl-1D-myo-inositol 3-phosphate (1-16:0, 2-16:1)  (cytoplasm)
   Genes: INP53

3841. PI 3,5-P2 phosphatase (1-16:1, 2-16:1), cytoplasm (r_3185_1)
   H2O + 1-phosphatidyl-1D-myo-inositol 3,5-bisphosphate (1-16:1, 2-16:1) => phosphate + 1-phosphatidyl-1D-myo-inositol 3-phosphate (1-16:1, 2-16:1)  (cytoplasm)
   Genes: INP52

3842. PI 3-P phosphatase (1-16:1, 2-16:1), cytoplasm (r_3121_1)
   H2O + 1-phosphatidyl-1D-myo-inositol 3-phosphate (1-16:1, 2-16:1) => phosphate + 1-phosphatidyl-1D-myo-inositol (1-16:1, 2-16:1)  (cytoplasm)
   Genes: YMR1

3843. 1-phosphatidyl-1D-myo-inositol (1-16:1, 2-16:1) [cytoplasm] SLIME rxn (r_3964)
   1-phosphatidyl-1D-myo-inositol (1-16:1, 2-16:1) => 0.807012 1-phosphatidyl-1D-myo-inositol backbone + 0.508826 C16:1 chain  (cytoplasm)

3844. PI 3-P phosphatase (1-16:1, 2-16:1), cytoplasm (r_3121_2)
   H2O + 1-phosphatidyl-1D-myo-inositol 3-phosphate (1-16:1, 2-16:1) => phosphate + 1-phosphatidyl-1D-myo-inositol (1-16:1, 2-16:1)  (cytoplasm)
   Genes: INP52

3845. PI 3-P phosphatase (1-16:1, 2-16:1), cytoplasm (r_3121_3)
   H2O + 1-phosphatidyl-1D-myo-inositol 3-phosphate (1-16:1, 2-16:1) => phosphate + 1-phosphatidyl-1D-myo-inositol (1-16:1, 2-16:1)  (cytoplasm)
   Genes: INP53

3846. PI 3,5-P2 phosphatase (1-16:1, 2-16:1), cytoplasm (r_3185_2)
   H2O + 1-phosphatidyl-1D-myo-inositol 3,5-bisphosphate (1-16:1, 2-16:1) => phosphate + 1-phosphatidyl-1D-myo-inositol 3-phosphate (1-16:1, 2-16:1)  (cytoplasm)
   Genes: INP53

3847. PI 3,5-P2 phosphatase (1-18:0, 2-16:1), cytoplasm (r_3186_1)
   H2O + 1-phosphatidyl-1D-myo-inositol 3,5-bisphosphate (1-18:0, 2-16:1) => phosphate + 1-phosphatidyl-1D-myo-inositol 3-phosphate (1-18:0, 2-16:1)  (cytoplasm)
   Genes: INP52

3848. PI 3-P phosphatase (1-18:0, 2-16:1), cytoplasm (r_3122_1)
   H2O + 1-phosphatidyl-1D-myo-inositol 3-phosphate (1-18:0, 2-16:1) => phosphate + 1-phosphatidyl-1D-myo-inositol (1-18:0, 2-16:1)  (cytoplasm)
   Genes: YMR1

3849. 1-phosphatidyl-1D-myo-inositol (1-18:0, 2-16:1) [cytoplasm] SLIME rxn (r_3965)
   1-phosphatidyl-1D-myo-inositol (1-18:0, 2-16:1) => 0.284483 C18:0 chain + 0.837082 1-phosphatidyl-1D-myo-inositol backbone + 0.254413 C16:1 chain  (cytoplasm)

3850. PI 3-P phosphatase (1-18:0, 2-16:1), cytoplasm (r_3122_2)
   H2O + 1-phosphatidyl-1D-myo-inositol 3-phosphate (1-18:0, 2-16:1) => phosphate + 1-phosphatidyl-1D-myo-inositol (1-18:0, 2-16:1)  (cytoplasm)
   Genes: INP52

3851. PI 3-P phosphatase (1-18:0, 2-16:1), cytoplasm (r_3122_3)
   H2O + 1-phosphatidyl-1D-myo-inositol 3-phosphate (1-18:0, 2-16:1) => phosphate + 1-phosphatidyl-1D-myo-inositol (1-18:0, 2-16:1)  (cytoplasm)
   Genes: INP53

3852. PI 3,5-P2 phosphatase (1-18:0, 2-16:1), cytoplasm (r_3186_2)
   H2O + 1-phosphatidyl-1D-myo-inositol 3,5-bisphosphate (1-18:0, 2-16:1) => phosphate + 1-phosphatidyl-1D-myo-inositol 3-phosphate (1-18:0, 2-16:1)  (cytoplasm)
   Genes: INP53

3853. PI 3,5-P2 phosphatase (1-18:1, 2-16:1), cytoplasm (r_3187_1)
   H2O + 1-phosphatidyl-1D-myo-inositol 3,5-bisphosphate (1-18:1, 2-16:1) => phosphate + 1-phosphatidyl-1D-myo-inositol 3-phosphate (1-18:1, 2-16:1)  (cytoplasm)
   Genes: INP52

3854. PI 3-P phosphatase (1-18:1, 2-16:1), cytoplasm (r_3123_1)
   H2O + 1-phosphatidyl-1D-myo-inositol 3-phosphate (1-18:1, 2-16:1) => phosphate + 1-phosphatidyl-1D-myo-inositol (1-18:1, 2-16:1)  (cytoplasm)
   Genes: YMR1

3855. 1-phosphatidyl-1D-myo-inositol (1-18:1, 2-16:1) [cytoplasm] SLIME rxn (r_3966)
   1-phosphatidyl-1D-myo-inositol (1-18:1, 2-16:1) => 0.835066 1-phosphatidyl-1D-myo-inositol backbone + 0.254413 C16:1 chain + 0.282467 C18:1 chain  (cytoplasm)

3856. PI 3-P phosphatase (1-18:1, 2-16:1), cytoplasm (r_3123_2)
   H2O + 1-phosphatidyl-1D-myo-inositol 3-phosphate (1-18:1, 2-16:1) => phosphate + 1-phosphatidyl-1D-myo-inositol (1-18:1, 2-16:1)  (cytoplasm)
   Genes: INP52

3857. PI 3-P phosphatase (1-18:1, 2-16:1), cytoplasm (r_3123_3)
   H2O + 1-phosphatidyl-1D-myo-inositol 3-phosphate (1-18:1, 2-16:1) => phosphate + 1-phosphatidyl-1D-myo-inositol (1-18:1, 2-16:1)  (cytoplasm)
   Genes: INP53

3858. PI 3,5-P2 phosphatase (1-18:1, 2-16:1), cytoplasm (r_3187_2)
   H2O + 1-phosphatidyl-1D-myo-inositol 3,5-bisphosphate (1-18:1, 2-16:1) => phosphate + 1-phosphatidyl-1D-myo-inositol 3-phosphate (1-18:1, 2-16:1)  (cytoplasm)
   Genes: INP53

3859. PI 3,5-P2 phosphatase (1-16:0, 2-18:1), cytoplasm (r_3188_1)
   H2O + 1-phosphatidyl-1D-myo-inositol 3,5-bisphosphate (1-16:0, 2-18:1) => phosphate + 1-phosphatidyl-1D-myo-inositol 3-phosphate (1-16:0, 2-18:1)  (cytoplasm)
   Genes: INP52

3860. PI 3-P phosphatase (1-16:0, 2-18:1), cytoplasm (r_3124_1)
   H2O + 1-phosphatidyl-1D-myo-inositol 3-phosphate (1-16:0, 2-18:1) => phosphate + 1-phosphatidyl-1D-myo-inositol (1-16:0, 2-18:1)  (cytoplasm)
   Genes: YMR1

3861. 1-phosphatidyl-1D-myo-inositol (1-16:0, 2-18:1) [cytoplasm] SLIME rxn (r_3967)
   1-phosphatidyl-1D-myo-inositol (1-16:0, 2-18:1) => 0.837082 1-phosphatidyl-1D-myo-inositol backbone + 0.256429 C16:0 chain + 0.282467 C18:1 chain  (cytoplasm)

3862. PI 3-P phosphatase (1-16:0, 2-18:1), cytoplasm (r_3124_2)
   H2O + 1-phosphatidyl-1D-myo-inositol 3-phosphate (1-16:0, 2-18:1) => phosphate + 1-phosphatidyl-1D-myo-inositol (1-16:0, 2-18:1)  (cytoplasm)
   Genes: INP52

3863. PI 3-P phosphatase (1-16:0, 2-18:1), cytoplasm (r_3124_3)
   H2O + 1-phosphatidyl-1D-myo-inositol 3-phosphate (1-16:0, 2-18:1) => phosphate + 1-phosphatidyl-1D-myo-inositol (1-16:0, 2-18:1)  (cytoplasm)
   Genes: INP53

3864. PI 3,5-P2 phosphatase (1-16:0, 2-18:1), cytoplasm (r_3188_2)
   H2O + 1-phosphatidyl-1D-myo-inositol 3,5-bisphosphate (1-16:0, 2-18:1) => phosphate + 1-phosphatidyl-1D-myo-inositol 3-phosphate (1-16:0, 2-18:1)  (cytoplasm)
   Genes: INP53

3865. PI 3,5-P2 phosphatase (1-16:1, 2-18:1), cytoplasm (r_3189_1)
   H2O + 1-phosphatidyl-1D-myo-inositol 3,5-bisphosphate (1-16:1, 2-18:1) => phosphate + 1-phosphatidyl-1D-myo-inositol 3-phosphate (1-16:1, 2-18:1)  (cytoplasm)
   Genes: INP52

3866. PI 3-P phosphatase (1-16:1, 2-18:1), cytoplasm (r_3125_1)
   H2O + 1-phosphatidyl-1D-myo-inositol 3-phosphate (1-16:1, 2-18:1) => phosphate + 1-phosphatidyl-1D-myo-inositol (1-16:1, 2-18:1)  (cytoplasm)
   Genes: YMR1

3867. 1-phosphatidyl-1D-myo-inositol (1-16:1, 2-18:1) [cytoplasm] SLIME rxn (r_3968)
   1-phosphatidyl-1D-myo-inositol (1-16:1, 2-18:1) => 0.835066 1-phosphatidyl-1D-myo-inositol backbone + 0.254413 C16:1 chain + 0.282467 C18:1 chain  (cytoplasm)

3868. PI 3-P phosphatase (1-16:1, 2-18:1), cytoplasm (r_3125_2)
   H2O + 1-phosphatidyl-1D-myo-inositol 3-phosphate (1-16:1, 2-18:1) => phosphate + 1-phosphatidyl-1D-myo-inositol (1-16:1, 2-18:1)  (cytoplasm)
   Genes: INP52

3869. PI 3-P phosphatase (1-16:1, 2-18:1), cytoplasm (r_3125_3)
   H2O + 1-phosphatidyl-1D-myo-inositol 3-phosphate (1-16:1, 2-18:1) => phosphate + 1-phosphatidyl-1D-myo-inositol (1-16:1, 2-18:1)  (cytoplasm)
   Genes: INP53

3870. PI 3,5-P2 phosphatase (1-16:1, 2-18:1), cytoplasm (r_3189_2)
   H2O + 1-phosphatidyl-1D-myo-inositol 3,5-bisphosphate (1-16:1, 2-18:1) => phosphate + 1-phosphatidyl-1D-myo-inositol 3-phosphate (1-16:1, 2-18:1)  (cytoplasm)
   Genes: INP53

3871. PI 3,5-P2 phosphatase (1-18:0, 2-18:1), cytoplasm (r_3190_1)
   H2O + 1-phosphatidyl-1D-myo-inositol 3,5-bisphosphate (1-18:0, 2-18:1) => phosphate + 1-phosphatidyl-1D-myo-inositol 3-phosphate (1-18:0, 2-18:1)  (cytoplasm)
   Genes: INP52

3872. PI 3-P phosphatase (1-18:0, 2-18:1), cytoplasm (r_3126_1)
   H2O + 1-phosphatidyl-1D-myo-inositol 3-phosphate (1-18:0, 2-18:1) => phosphate + 1-phosphatidyl-1D-myo-inositol (1-18:0, 2-18:1)  (cytoplasm)
   Genes: YMR1

3873. 1-phosphatidyl-1D-myo-inositol (1-18:0, 2-18:1) [cytoplasm] SLIME rxn (r_3969)
   1-phosphatidyl-1D-myo-inositol (1-18:0, 2-18:1) => 0.284483 C18:0 chain + 0.865136 1-phosphatidyl-1D-myo-inositol backbone + 0.282467 C18:1 chain  (cytoplasm)

3874. PI 3-P phosphatase (1-18:0, 2-18:1), cytoplasm (r_3126_2)
   H2O + 1-phosphatidyl-1D-myo-inositol 3-phosphate (1-18:0, 2-18:1) => phosphate + 1-phosphatidyl-1D-myo-inositol (1-18:0, 2-18:1)  (cytoplasm)
   Genes: INP52

3875. PI 3-P phosphatase (1-18:0, 2-18:1), cytoplasm (r_3126_3)
   H2O + 1-phosphatidyl-1D-myo-inositol 3-phosphate (1-18:0, 2-18:1) => phosphate + 1-phosphatidyl-1D-myo-inositol (1-18:0, 2-18:1)  (cytoplasm)
   Genes: INP53

3876. PI 3,5-P2 phosphatase (1-18:0, 2-18:1), cytoplasm (r_3190_2)
   H2O + 1-phosphatidyl-1D-myo-inositol 3,5-bisphosphate (1-18:0, 2-18:1) => phosphate + 1-phosphatidyl-1D-myo-inositol 3-phosphate (1-18:0, 2-18:1)  (cytoplasm)
   Genes: INP53

3877. PI 3,5-P2 phosphatase (1-18:1, 2-18:1), cytoplasm (r_3191_1)
   H2O + 1-phosphatidyl-1D-myo-inositol 3,5-bisphosphate (1-18:1, 2-18:1) => phosphate + 1-phosphatidyl-1D-myo-inositol 3-phosphate (1-18:1, 2-18:1)  (cytoplasm)
   Genes: INP52

3878. PI 3-P phosphatase (1-18:1, 2-18:1), cytoplasm (r_3127_1)
   H2O + 1-phosphatidyl-1D-myo-inositol 3-phosphate (1-18:1, 2-18:1) => phosphate + 1-phosphatidyl-1D-myo-inositol (1-18:1, 2-18:1)  (cytoplasm)
   Genes: YMR1

3879. 1-phosphatidyl-1D-myo-inositol (1-18:1, 2-18:1) [cytoplasm] SLIME rxn (r_3970)
   1-phosphatidyl-1D-myo-inositol (1-18:1, 2-18:1) => 0.86312 1-phosphatidyl-1D-myo-inositol backbone + 0.564934 C18:1 chain  (cytoplasm)

3880. PI 3-P phosphatase (1-18:1, 2-18:1), cytoplasm (r_3127_2)
   H2O + 1-phosphatidyl-1D-myo-inositol 3-phosphate (1-18:1, 2-18:1) => phosphate + 1-phosphatidyl-1D-myo-inositol (1-18:1, 2-18:1)  (cytoplasm)
   Genes: INP52